One subsystem of AGORA2 Salmonella enterica subsp enterica serovar Enteritidis str CDC 2010K 1455, a genome-scale metabolic model of Salmonella enterica subsp enterica serovar Enteritidis str CDC 2010K 1455, version 2.01: 18 reactions and 7 genes.

1. Hydrolysis of L-alanyl-L-aspartate, EC 3.4.11.23
   L-alanyl-L-aspartate + H2O ⇌ L-alanine + L-aspartate  (cytosol)
   Genes: SEEE1455_RS25285 or SEEE1455_RS30285 or SEEE1455_RS40200 or SEEE1455_RS45505 or SEEE1455_RS31910 or SEEE1455_RS24685 or (SEEE1455_RS26300 or SEEE1455_RS31910)

2. Hydrolysis of L-alanyl-L-glutamine, EC 3.4.11.23
   L-alanyl-L-glutamine + H2O ⇌ L-alanine + L-glutamine  (cytosol)
   Genes: SEEE1455_RS25285 or SEEE1455_RS30285 or SEEE1455_RS40200 or SEEE1455_RS45505 or SEEE1455_RS31910 or SEEE1455_RS24685 or (SEEE1455_RS26300 or SEEE1455_RS31910)

3. Hydrolysis of L-alanyl-L-glutamate, EC 3.4.11.23
   L-alanyl-L-glutamate + H2O ⇌ L-alanine + L-glutamate  (cytosol)
   Genes: SEEE1455_RS25285 or SEEE1455_RS30285 or SEEE1455_RS40200 or SEEE1455_RS45505 or SEEE1455_RS31910 or SEEE1455_RS24685 or (SEEE1455_RS26300 or SEEE1455_RS31910)

4. Hydrolysis of L-alanylglycine, EC 3.4.11.23
   L-alanylglycine + H2O ⇌ L-alanine + Glycine  (cytosol)
   Genes: SEEE1455_RS25285 or SEEE1455_RS30285 or SEEE1455_RS40200 or SEEE1455_RS45505 or SEEE1455_RS31910 or SEEE1455_RS24685 or (SEEE1455_RS26300 or SEEE1455_RS31910)

5. Hydrolysis of L-alanyl-L-histidine, EC 3.4.11.23
   L-alanyl-L-histidine + H2O ⇌ L-alanine + L-histidine  (cytosol)
   Genes: SEEE1455_RS25285 or SEEE1455_RS30285 or SEEE1455_RS40200 or SEEE1455_RS45505 or SEEE1455_RS31910 or SEEE1455_RS24685 or (SEEE1455_RS26300 or SEEE1455_RS31910)

6. Hydrolysis of L-alanyl-L-leucine, EC 3.4.11.23
   L-alanyl-L-leucine + H2O ⇌ L-alanine + L-leucine  (cytosol)
   Genes: SEEE1455_RS25285 or SEEE1455_RS30285 or SEEE1455_RS40200 or SEEE1455_RS45505 or SEEE1455_RS31910 or SEEE1455_RS24685 or (SEEE1455_RS26300 or SEEE1455_RS31910)

7. Hydrolysis of L-alanyl-L-threonine, EC 3.4.11.23
   L-alanyl-L-threonine + H2O ⇌ L-alanine + L-threonine  (cytosol)
   Genes: SEEE1455_RS25285 or SEEE1455_RS30285 or SEEE1455_RS40200 or SEEE1455_RS45505 or SEEE1455_RS31910 or SEEE1455_RS24685 or (SEEE1455_RS26300 or SEEE1455_RS31910)

8. Hydrolysis of L-methionyl-L-alanine, EC 3.4.11.23
   H2O + L-methionyl-L-alanine ⇌ L-alanine + L-methionine  (cytosol)
   Genes: SEEE1455_RS25285 or SEEE1455_RS30285 or SEEE1455_RS40200 or SEEE1455_RS45505 or SEEE1455_RS31910 or SEEE1455_RS24685 or (SEEE1455_RS31910 or SEEE1455_RS26300)

9. Hydrolysis of Glycyl-L-methionine, EC 3.4.11.23
   Glycyl-L-methionine + H2O ⇌ Glycine + L-methionine  (cytosol)
   Genes: SEEE1455_RS25285 or SEEE1455_RS30285 or SEEE1455_RS40200 or SEEE1455_RS45505 or SEEE1455_RS31910 or SEEE1455_RS24685 or (SEEE1455_RS31910 or SEEE1455_RS26300)

10. Hydrolysis of Glycyl-L-asparagine, EC 3.4.11.23
   Glycyl-L-asparagine + H2O ⇌ L-asparagine + Glycine  (cytosol)
   Genes: SEEE1455_RS25285 or SEEE1455_RS30285 or SEEE1455_RS40200 or SEEE1455_RS45505 or SEEE1455_RS31910 or SEEE1455_RS24685 or (SEEE1455_RS26300 or SEEE1455_RS31910)

11. Hydrolysis of Glycyl-L-aspartate, EC 3.4.11.23
   Glycyl-L-aspartate + H2O ⇌ L-aspartate + Glycine  (cytosol)
   Genes: SEEE1455_RS25285 or SEEE1455_RS30285 or SEEE1455_RS40200 or SEEE1455_RS45505 or SEEE1455_RS31910 or SEEE1455_RS24685 or (SEEE1455_RS26300 or SEEE1455_RS31910)

12. Hydrolysis of Glycyl-L-glutamine, EC 3.4.11.23
   Glycyl-L-glutamine + H2O ⇌ L-glutamine + Glycine  (cytosol)
   Genes: SEEE1455_RS25285 or SEEE1455_RS30285 or SEEE1455_RS40200 or SEEE1455_RS45505 or SEEE1455_RS31910 or SEEE1455_RS24685 or (SEEE1455_RS31910 or SEEE1455_RS26300)

13. Hydrolysis of Glycyl-L-glutamate, EC 3.4.11.23
   Glycyl-L-glutamate + H2O ⇌ L-glutamate + Glycine  (cytosol)
   Genes: SEEE1455_RS25285 or SEEE1455_RS30285 or SEEE1455_RS40200 or SEEE1455_RS45505 or SEEE1455_RS31910 or SEEE1455_RS24685 or (SEEE1455_RS31910 or SEEE1455_RS26300)

14. Hydrolysis of Glycylleucine, EC 3.4.11.2
   Glycylleucine + H2O ⇌ Glycine + L-leucine  (cytosol)
   Genes: SEEE1455_RS25285 or SEEE1455_RS30285 or SEEE1455_RS40200 or SEEE1455_RS45505 or SEEE1455_RS31910 or SEEE1455_RS24685 or (SEEE1455_RS26300 or SEEE1455_RS31910)

15. Hydrolysis of Glycylphenylalanine, EC 3.4.11.2
   Glycylphenylalanine + H2O ⇌ Glycine + L-phenylalanine  (cytosol)
   Genes: SEEE1455_RS25285 or SEEE1455_RS30285 or SEEE1455_RS40200 or SEEE1455_RS45505 or SEEE1455_RS31910 or SEEE1455_RS24685 or (SEEE1455_RS26300 or SEEE1455_RS31910)

16. Hydrolysis of Prolylglycine, EC 3.4.13.18
   Glycylproline + H2O ⇌ Glycine + L-proline  (cytosol)
   Genes: SEEE1455_RS25285 or SEEE1455_RS30285 or SEEE1455_RS40200 or SEEE1455_RS45505 or SEEE1455_RS31910 or SEEE1455_RS24685 or (SEEE1455_RS31910 or SEEE1455_RS26300)

17. Hydrolysis of Glycyl-L-tyrosine, EC 3.4.11.23
   Glycyl-L-tyrosine + H2O ⇌ Glycine + L-tyrosine  (cytosol)
   Genes: SEEE1455_RS25285 or SEEE1455_RS30285 or SEEE1455_RS40200 or SEEE1455_RS45505 or SEEE1455_RS31910 or SEEE1455_RS24685 or (SEEE1455_RS31910 or SEEE1455_RS26300)

18. Gly-Cys aminopeptidase
   Gly-Cys + H2O → L-cysteine + Glycine  (cytosol)
   Genes: SEEE1455_RS25285 or SEEE1455_RS30285 or SEEE1455_RS40200 or SEEE1455_RS45505 or SEEE1455_RS31910 or SEEE1455_RS24685 or (SEEE1455_RS31910 or SEEE1455_RS26300)

Subsystem: Peptide metabolism